One carbon pool by folate in Helicobacter pylori oki128
Subsystem of 1382922.3 (emmamglass/PATHGENN), a genome-scale metabolic model of Helicobacter pylori oki128. It holds 4 reactions and 4 genes.
The model file names no subsystems; reactions are grouped by the subsystem or pathway that their identifiers have in BiGG, VMH, KEGG or MetaCyc, so a group may be only a fragment of its pathway.
The model names genes by KEGG entries, such as hpyd:HPOKI128_05400. These are probably homologs, not this organism's own genes.

- 10-Formyltetrahydrofolate + L-Methionyl-tRNA <=> Tetrahydrofolate + N-Formylmethionyl-tRNA + H+ in the cytosol. 10-Formyltetrahydrofolate:L-methionyl-tRNA N-formyltransferase (EC 2.1.2.9), encoded by hpyd:HPOKI128_05400 or exm:U719_10860.
- H+ + 10-Formyltetrahydrofolate <=> 5-10-Methenyltetrahydrofolate + H2O in the cytosol. Methenyltetrahydrofolate Cyclohydrolase (EC 3.5.4.9), encoded by hpyd:HPOKI128_02740.
- NADPH + 5-10-Methenyltetrahydrofolate <=> 5-10-Methylenetetrahydrofolate + NADP in the cytosol. Methylenetetrahydrofolate Dehydrogenase (Nadp+) (EC 1.5.1.5), encoded by hpyd:HPOKI128_02740.
- 5-Formyltetrahydrofolate + ATP => ADP + Phosphate + 5-10-Methenyltetrahydrofolate in the cytosol. 5-Formyltetrahydrofolate Cyclo-Ligase (EC 6.3.3.2), encoded by hpyd:HPOKI128_03630.

Genes: hpyd:HPOKI128_05400, exm:U719_10860, hpyd:HPOKI128_02740, hpyd:HPOKI128_03630